Cardiolipin Biosynthesis CL(i-12:0/i-15:0/a-17:0/i-15:0) (SMP0052095, PW053003)

Organism: Homo sapiens
Category: Disease

Summary
Cardiolipin (CL) is an important component of the inner mitochondrial membrane where it constitutes about 20% of the total lipid composition. It is essential for the optimal function of numerous enzymes that are involved in mitochondrial energy metabolism. (Wikipedia) Cardiolipin biosynthesis occurs mainly in the mitochondria, but there also exists an alternative synthesis route for CDP-diacylglycerol that takes place in the endoplasmic reticulum. This second route may supplement this pathway. All membrane-localized enzymes are coloured dark green in the image. First, dihydroxyacetone phosphate (or glycerone phosphate) from glycolysis is used by the cytosolic enzyme glycerol-3-phosphate dehydrogenase [NAD(+)] to synthesize sn-glycerol 3-phosphate. Second, the mitochondrial outer membrane enzyme glycerol-3-phosphate acyltransferase esterifies an acyl-group to the sn-1 position of sn-glycerol 3-phosphate to form 1-acyl-sn-glycerol 3-phosphate (lysophosphatidic acid or LPA). Third, the enzyme 1-acyl-sn-glycerol-3-phosphate acyltransferase converts LPA into phosphatidic acid (PA or 1,2-diacyl-sn-glycerol 3-phosphate) by esterifying an acyl-group to the sn-2 position of the glycerol backbone. PA is then transferred to the inner mitochondrial membrane to continue cardiolipin synthesis. Fourth, magnesium-dependent phosphatidate cytidylyltransferase catalyzes the conversion of PA into CDP-diacylglycerol. Fifth, CDP-diacylglycerol--glycerol-3-phosphate 3-phosphatidyltransferase synthesizes phosphatidylglycerophosphate (PGP). Sixth, phosphatidylglycerophosphatase and protein-tyrosine phosphatase dephosphorylates PGP to form phosphatidylglycerol (PG). Last, cardiolipin synthase catalyzes the synthesis of cardiolipin by transferring a phosphatidyl group from a second CDP-diacylglycerol to PG. It requires a divalent metal cation cofactor. Newly synthesized cardiolipins undergo remodeling, a process carried out by the enzyme tafazzin. A mutated tafazzin gene disrupts this post-synthetic remodeling and causes Barth syndrome (BTHS), an X-linked human disease (PMID: 16973164). BTHS patients seem to lack acyl specificity and consequently, many potential cardiolipin species can exist (PMID: 16226238).

Reactions and transport
1. NADH + Dihydroxyacetone phosphate + Hydrogen Ion => NAD + Glycerol 3-phosphate; enzyme: Glycerol-3-phosphate dehydrogenase [NAD(+)], cytoplasmic (GPD1)
2. Isododecanoyl-CoA + Glycerol 3-phosphate => Coenzyme A + LPA(i-12:0/0:0); enzyme: Glycerol-3-phosphate acyltransferase 1, mitochondrial (GPAM)
3. LPA(i-12:0/0:0) + Isopentadecanoyl-CoA => Coenzyme A + PA(i-12:0/i-15:0); enzyme: 1-acyl-sn-glycerol-3-phosphate acyltransferase epsilon (AGPAT5)
4. Cytidine triphosphate + PA(i-12:0/i-15:0) => Pyrophosphate + CDP-DG(i-12:0/i-15:0); enzyme: Phosphatidate cytidylyltransferase 2 (CDS2); EC 2.7.7.41
5. Glycerol 3-phosphate + CDP-DG(i-12:0/i-15:0) => PGP(i-12:0/i-15:0) + Cytidine monophosphate; enzyme: CDP-diacylglycerol--glycerol-3-phosphate 3-phosphatidyltransferase, mitochondrial (PGS1); EC 2.7.8.5
6. PGP(i-12:0/i-15:0) + Water => PG(i-12:0/i-15:0) + Phosphate; enzyme: Phosphatidylglycerophosphatase and protein-tyrosine phosphatase 1 (PTPMT1)
7. CDP-DG(a-17:0/i-15:0) + PG(i-12:0/i-15:0) => Cytidine monophosphate + CL(i-12:0/i-15:0/a-17:0/i-15:0); enzyme: Cardiolipin synthase (CRLS1)

Linked pathways
Glycolysis via Dihydroxyacetone phosphate

Proteins
Phosphatidate cytidylyltransferase 2 (CDS2, O95674); Cardiolipin synthase (CRLS1, Q9UJA2); CDP-diacylglycerol--glycerol-3-phosphate 3-phosphatidyltransferase, mitochondrial (PGS1, Q32NB8); Glycerol-3-phosphate acyltransferase 1, mitochondrial (GPAM, Q9HCL2); Glycerol-3-phosphate dehydrogenase [NAD(+)], cytoplasmic (GPD1, P21695); Phosphatidylglycerophosphatase and protein-tyrosine phosphatase 1 (PTPMT1, Q8WUK0); 1-acyl-sn-glycerol-3-phosphate acyltransferase epsilon (AGPAT5, Q9NUQ2)

Metabolites
CDP-DG(a-17:0/i-15:0); CDP-DG(i-12:0/i-15:0); CL(i-12:0/i-15:0/a-17:0/i-15:0); Coenzyme A; Cytidine monophosphate; Cytidine triphosphate; Dihydroxyacetone phosphate; Glycerol 3-phosphate; Hydrogen Ion; Isododecanoyl-CoA; Isopentadecanoyl-CoA; LPA(i-12:0/0:0); NAD; NADH; PA(i-12:0/i-15:0); PG(i-12:0/i-15:0); PGP(i-12:0/i-15:0); Phosphate; Pyrophosphate; Water

References
PMID 16678169, PMID 21173190, PMID 22409430, PMID 18238778, PMID 16460752, PMID 24549054, PMID 7772607, PMID 14702039, PMID 17974005